A KEGG organism pathway
Organism: Kluyvera sp. CRP (Prokaryotes > Bacteria > Enterobacteria > Kluyvera) (part 2 of 3)
Derived from the reference map by orthology, which does not show that the pathway is active here.

Reaction sequence 14
3. 2-Dehydropantoate <=> (R)-Pantoate. (R)-Pantoate + NADP+ <=> 2-Dehydropantoate + NADPH + H+ (R02472, EC 1.1.1.169). Catalysed by 2-dehydropantoate 2-reductase: panE (K7B04_11140).
4. New starting compound: L-Aspartate <=> beta-Alanine. L-Aspartate <=> beta-Alanine + CO2 (R00489, EC 4.1.1.11). Catalysed by aspartate 1-decarboxylase: panD (K7B04_00755).
5. (R)-Pantoate + beta-Alanine <=> Pantothenate. ATP + (R)-Pantoate + beta-Alanine <=> AMP + Diphosphate + Pantothenate (R02473, EC 6.3.2.1). Catalysed by pantoate--beta-alanine ligase: panC (K7B04_00750).

Reaction sequence 15
1. 3-Methyl-2-oxobutanoic acid + Acetyl-CoA <=> alpha-Isopropylmalate. alpha-Isopropylmalate + CoA <=> Acetyl-CoA + 3-Methyl-2-oxobutanoic acid + H2O (R01213, EC 2.3.3.13). Catalysed by 2-isopropylmalate synthase: leuA (K7B04_01040).
2. alpha-Isopropylmalate <=> (2R,3S)-3-Isopropylmalate. alpha-Isopropylmalate <=> 2-Isopropylmaleate + H2O (R03968, EC 4.2.1.33). Catalysed by 3-isopropylmalate/(R)-2-methylmalate dehydratase large subunit: leuC (K7B04_01050); 3-isopropylmalate/(R)-2-methylmalate dehydratase small subunit: leuD (K7B04_01055). Then: (2R,3S)-3-Isopropylmalate <=> 2-Isopropylmaleate + H2O (R04001, EC 4.2.1.33). Catalysed by 3-isopropylmalate/(R)-2-methylmalate dehydratase large subunit: leuC; 3-isopropylmalate/(R)-2-methylmalate dehydratase small subunit: leuD.
3. (2R,3S)-3-Isopropylmalate => 4-Methyl-2-oxopentanoate. (2R,3S)-3-Isopropylmalate + NAD+ <=> (2S)-2-Isopropyl-3-oxosuccinate + NADH + H+ (R04426, EC 1.1.1.85). Catalysed by 3-isopropylmalate dehydrogenase: leuB (K7B04_01045). Then: 4-Methyl-2-oxopentanoate + CO2 <=> (2S)-2-Isopropyl-3-oxosuccinate (R01652). Non-enzymatic.

Reaction sequence 16
1. Chorismate <=> Prephenate (R01715, EC 5.4.99.5). Catalysed by chorismate mutase / prephenate dehydratase: pheA (K7B04_23665); chorismate mutase / prephenate dehydrogenase: tyrA (K7B04_23675).
2. Prephenate <=> Phenylpyruvate. Prephenate <=> Phenylpyruvate + H2O + CO2 (R01373, EC 4.2.1.51). Catalysed by chorismate mutase / prephenate dehydratase: pheA.
3. Phenylpyruvate <=> L-Phenylalanine. L-Phenylalanine + 2-Oxoglutarate <=> Phenylpyruvate + L-Glutamate (R00694, EC 2.6.1.1, 2.6.1.57, 2.6.1.9). Catalysed by aspartate aminotransferase: K7B04_13580; histidinol-phosphate aminotransferase: hisC; aromatic-amino-acid transaminase: tyrB (K7B04_03290).

Reaction sequence 17
1. L-Serine <=> O-Acetyl-L-serine. L-Serine + Acetyl-CoA <=> O-Acetyl-L-serine + CoA (R00586, EC 2.3.1.30). Catalysed by serine O-acetyltransferase: cysE (K7B04_06200).
2. O-Acetyl-L-serine + Hydrogen sulfide <=> L-Cysteine. O-Acetyl-L-serine + Hydrogen sulfide <=> L-Cysteine + Acetate (R00897, EC 2.5.1.47). Catalysed by cysteine synthase: K7B04_11295, cysK (K7B04_22760).

Reaction sequence 18 (genes listed for only part of it)
1. Dimethylallyl diphosphate + Isopentenyl diphosphate <=> Geranyl diphosphate. Dimethylallyl diphosphate + Isopentenyl diphosphate <=> Diphosphate + Geranyl diphosphate (R01658, EC 2.5.1.1). Catalysed by farnesyl diphosphate synthase: ispA (K7B04_11115).
2. Geranyl diphosphate + Isopentenyl diphosphate <=> trans,trans-Farnesyl diphosphate. Geranyl diphosphate + Isopentenyl diphosphate <=> Diphosphate + trans,trans-Farnesyl diphosphate (R02003, EC 2.5.1.10). Catalysed by farnesyl diphosphate synthase: ispA.
3. trans,trans-Farnesyl diphosphate + Isopentenyl diphosphate <=> Geranylgeranyl diphosphate. Reaction R02061. No gene is listed for this step.

Reaction sequence 19 (genes listed for only part of it)
1. L-Aspartate <=> 4-Phospho-L-aspartate. Reaction R00480 (lysC, thrA, K7B04_04425), as in step 1 of reaction sequence 13.
2. 4-Phospho-L-aspartate <=> L-Aspartate 4-semialdehyde. Reaction R02291 (asd), as in step 2 of reaction sequence 13.
3. L-Aspartate 4-semialdehyde <=> (2S,4S)-4-Hydroxy-2,3,4,5-tetrahydrodipicolinate. L-Aspartate 4-semialdehyde + Pyruvate <=> (2S,4S)-4-Hydroxy-2,3,4,5-tetrahydrodipicolinate + H2O (R10147, EC 4.3.3.7). Catalysed by 4-hydroxy-tetrahydrodipicolinate synthase: K7B04_15230, dapA (K7B04_22935).
4. (2S,4S)-4-Hydroxy-2,3,4,5-tetrahydrodipicolinate <=> 2,3,4,5-Tetrahydrodipicolinate. 2,3,4,5-Tetrahydrodipicolinate + NAD+ + H2O <=> (2S,4S)-4-Hydroxy-2,3,4,5-tetrahydrodipicolinate + NADH + H+ (R04198, EC 1.17.1.8). Catalysed by 4-hydroxy-tetrahydrodipicolinate reductase: dapB (K7B04_01300). Alternatively: 2,3,4,5-Tetrahydrodipicolinate + NADP+ + H2O <=> (2S,4S)-4-Hydroxy-2,3,4,5-tetrahydrodipicolinate + NADPH + H+ (R04199, EC 1.17.1.8). Catalysed by 4-hydroxy-tetrahydrodipicolinate reductase: dapB.
5. 2,3,4,5-Tetrahydrodipicolinate <=> LL-2,6-Diaminoheptanedioate. Reaction R07613. No gene is listed for this step.
6. LL-2,6-Diaminoheptanedioate <=> meso-2,6-Diaminoheptanedioate (R02735, EC 5.1.1.7). Catalysed by diaminopimelate epimerase: dapF (K7B04_03965).
7. meso-2,6-Diaminoheptanedioate <=> L-Lysine. meso-2,6-Diaminoheptanedioate <=> L-Lysine + CO2 (R00451, EC 4.1.1.20). Catalysed by diaminopimelate decarboxylase: lysA (K7B04_09580).

Reaction sequence 20 (genes listed for only part of it)
1. Ammonia <=> L-Glutamine. ATP + L-Glutamate + Ammonia <=> ADP + Orthophosphate + L-Glutamine (R00253, EC 6.3.1.2). Catalysed by glutamine synthetase: glnA (K7B04_04930).
2. L-Glutamine <=> Carbamoyl phosphate. 2 ATP + L-Glutamine + HCO3- + H2O <=> 2 ADP + Orthophosphate + L-Glutamate + Carbamoyl phosphate (R00575, EC 6.3.5.5). Catalysed by carbamoyl-phosphate synthase large subunit: carB (K7B04_01290); carbamoyl-phosphate synthase small subunit: carA (K7B04_01295).
3. Carbamoyl phosphate <=> L-Citrulline. Carbamoyl phosphate + L-Ornithine <=> Orthophosphate + L-Citrulline (R01398, EC 2.1.3.3). Catalysed by ornithine carbamoyltransferase: argF (K7B04_02280).
4. L-Citrulline <=> N-(L-Arginino)succinate. ATP + L-Citrulline + L-Aspartate <=> AMP + Diphosphate + N-(L-Arginino)succinate (R01954, EC 6.3.4.5). Catalysed by argininosuccinate synthase: argG (K7B04_08025).
5. N-(L-Arginino)succinate <=> L-Arginine. N-(L-Arginino)succinate <=> Fumarate + L-Arginine (R01086, EC 4.3.2.1). Catalysed by argininosuccinate lyase: argH (K7B04_04320).
6. L-Arginine <=> CO2 + Ammonia. Reaction R13308. No gene is listed for this step.

Reaction sequence 21 (genes listed for only part of it)
1. D-Glucose 1-phosphate <=> ADP-glucose. ATP + D-Glucose 1-phosphate <=> Diphosphate + ADP-glucose (R00948, EC 2.7.7.27). Catalysed by glucose-1-phosphate adenylyltransferase: glgC (K7B04_06940).
2. ADP-glucose <=> Amylose. ADP-glucose + Amylose <=> ADP + Amylose (R02421, EC 2.4.1.21). Catalysed by starch synthase: glgA (K7B04_06945).
3. Amylose <=> Starch (R02110, EC 2.4.1.18). Catalysed by 1,4-alpha-glucan branching enzyme: glgB (K7B04_06930).
4. Starch <=> Maltodextrin. Reaction R11261. No gene is listed for this step.
5. Maltodextrin <=> 1-alpha-D-[(1->4)-alpha-D-Glucosyl](n-1)-alpha-D-glucopyranoside. Reaction R01824. No gene is listed for this step.
6. 1-alpha-D-[(1->4)-alpha-D-Glucosyl](n-1)-alpha-D-glucopyranoside <=> alpha,alpha-Trehalose. Reaction R11256. No gene is listed for this step.

Reaction sequence 22 (genes listed for only part of it)
1. D-Glucose 1-phosphate <=> dTDP-glucose. dTTP + D-Glucose 1-phosphate <=> Diphosphate + dTDP-glucose (R02328, EC 2.7.7.24). Catalysed by glucose-1-phosphate thymidylyltransferase: rfbA (K7B04_04070).
2. dTDP-glucose <=> dTDP-4-oxo-6-deoxy-D-glucose. dTDP-glucose <=> dTDP-4-oxo-6-deoxy-D-glucose + H2O (R06513, EC 4.2.1.46). Catalysed by dTDP-glucose 4,6-dehydratase: rffG (K7B04_04075), K7B04_20970.
3. dTDP-4-oxo-6-deoxy-D-glucose <=> dTDP-4-dehydro-beta-L-rhamnose. Reaction R06514. No gene is listed for this step.
4. dTDP-4-dehydro-beta-L-rhamnose <=> dTDP-L-rhamnose. Reaction R02777. No gene is listed for this step.

Further reactions
3-Oxo-OPC8-CoA <=> OPC6-CoA. OPC6-CoA + Acetyl-CoA <=> CoA + 3-Oxo-OPC8-CoA (R07891, EC 2.3.1.16). Catalysed by acetyl-CoA acyltransferase: fadA (K7B04_03785), fadI (K7B04_22410).
3-Oxo-OPC6-CoA <=> OPC4-CoA. OPC4-CoA + Acetyl-CoA <=> CoA + 3-Oxo-OPC6-CoA (R07895, EC 2.3.1.16). Catalysed by acetyl-CoA acyltransferase: fadA, fadI.
3-Oxo-OPC4-CoA <=> (+)-7-Isojasmonic acid CoA. (+)-7-Isojasmonic acid CoA + Acetyl-CoA <=> CoA + 3-Oxo-OPC4-CoA (R07899, EC 2.3.1.16). Catalysed by acetyl-CoA acyltransferase: fadA, fadI.
Acetyl-CoA <=> Acetoacetyl-CoA. 2 Acetyl-CoA <=> CoA + Acetoacetyl-CoA (R00238, EC 2.3.1.16, 2.3.1.9). Catalysed by acetyl-CoA C-acetyltransferase: K7B04_09505; acetyl-CoA acyltransferase: fadA, fadI.
trans-Anhydromevalonate 5-phosphate <=> Isopentenyl phosphate. trans-Anhydromevalonate 5-phosphate <=> Isopentenyl phosphate + CO2 (R12895, EC 4.1.1.126). Catalysed by flavin prenyltransferase: K7B04_10075, K7B04_22270.
2-Phosphoglycolate <=> Glycolate. 2-Phosphoglycolate + H2O <=> Glycolate + Orthophosphate (R01334, EC 3.1.3.18). Catalysed by phosphoglycolate phosphatase: gph (K7B04_07135).
Glyoxylate + L-Glutamate <=> 2-Oxoglutarate + Glycine. Glycine + 2-Oxoglutarate <=> Glyoxylate + L-Glutamate (R00372, EC 2.6.1.-). Catalysed by 2-aminoadipate transaminase: K7B04_08820.
Glycine <=> L-Serine. 5,10-Methylenetetrahydrofolate + Glycine + H2O <=> Tetrahydrofolate + L-Serine (R00945, EC 2.1.2.1). Catalysed by glycine hydroxymethyltransferase: K7B04_23390.
Hydroxypyruvate <=> D-Glycerate. D-Glycerate + NAD+ <=> Hydroxypyruvate + NADH + H+ (R01388, EC 1.1.1.81). Catalysed by glyoxylate/hydroxypyruvate/2-ketogluconate reductase: ghrB (K7B04_06405); glyoxylate/hydroxypyruvate reductase: ghrA (K7B04_14295).
Hydroxypyruvate <=> D-Glycerate. D-Glycerate + NADP+ <=> Hydroxypyruvate + NADPH + H+ (R01392, EC 1.1.1.79, 1.1.1.81). Catalysed by glyoxylate/hydroxypyruvate/2-ketogluconate reductase: ghrB; glyoxylate/hydroxypyruvate reductase: ghrA.
Glycine <=> Ammonia. Glycine + Tetrahydrofolate + NAD+ <=> 5,10-Methylenetetrahydrofolate + Ammonia + CO2 + NADH + H+ (R01221, EC 1.4.1.27). Catalysed by glycine cleavage system P protein (glycine dehydrogenase): gcvP (K7B04_09225); dihydrolipoyl dehydrogenase: lpdA (K7B04_00835); glycine cleavage system T protein (aminomethyltransferase): gcvT (K7B04_09215); glycine cleavage system H protein: gcvH (K7B04_09220).
3,4-Dihydroxy-L-phenylalanine <=> 4,5-seco-Dopa. 3,4-Dihydroxy-L-phenylalanine + Oxygen <=> 4,5-seco-Dopa (R08836, EC 1.13.11.-). Catalysed by 4,5-DOPA dioxygenase extradiol: ygiD (K7B04_08600).
D-Fructose 6-phosphate <=> D-Mannose 6-phosphate. D-Mannose 6-phosphate <=> D-Fructose 6-phosphate (R00772, EC 5.3.1.8). Catalysed by mannose-6-phosphate isomerase: manA (K7B04_16790).
D-Mannose 6-phosphate <=> D-Mannose 1-phosphate (R01818, EC 5.4.2.8). Catalysed by phosphomannomutase: K7B04_08420, cpsG (K7B04_21015).
D-Mannose 1-phosphate <=> GDP-mannose. GTP + D-Mannose 1-phosphate <=> Diphosphate + GDP-mannose (R00885, EC 2.7.7.13). Catalysed by mannose-1-phosphate guanylyltransferase: cpsB (K7B04_21020).
Anthraniloyl-CoA <=> 2-Methylquinolin-4-ol. Anthraniloyl-CoA + 2 Malonyl-CoA <=> 2-Methylquinolin-4-ol + 3 CO2 + 3 CoA (R12049, EC 2.3.1.-). Catalysed by acyl carrier protein: K7B04_13925, K7B04_13930, acpP (K7B04_14670).
Indoleglycerol phosphate <=> Indole. Indoleglycerol phosphate <=> Indole + D-Glyceraldehyde 3-phosphate (R02340, EC 4.2.1.20). Catalysed by tryptophan synthase alpha chain: trpA; tryptophan synthase beta chain: trpB.
L-Methionine <=> S-Adenosyl-L-methionine. Orthophosphate + Diphosphate + S-Adenosyl-L-methionine <=> ATP + L-Methionine + H2O (R00177, EC 2.5.1.6). Catalysed by S-adenosylmethionine synthetase: metK (K7B04_09050).
Prephenate <=> L-Arogenate. Oxaloacetate + L-Arogenate <=> L-Aspartate + Prephenate (R01731, EC 2.6.1.57). Catalysed by aromatic-amino-acid transaminase: tyrB.
L-Arogenate <=> L-Phenylalanine. L-Arogenate <=> L-Phenylalanine + H2O + CO2 (R00691, EC 4.2.1.51). Catalysed by chorismate mutase / prephenate dehydratase: pheA.
3-Dehydroshikimate <=> 3,4-Dihydroxybenzoate. 3-Dehydroshikimate <=> 3,4-Dihydroxybenzoate + H2O (R01627, EC 4.2.1.118). Catalysed by 3-dehydroshikimate dehydratase: K7B04_16250.
L-Lysine <=> Cadaverine. L-Lysine <=> Cadaverine + CO2 (R00462, EC 4.1.1.18). Catalysed by lysine decarboxylase: ldcC (K7B04_00485), cadA (K7B04_23410).
L-Glutamate + L-Cysteine => gamma-L-Glutamyl-L-cysteine. ATP + L-Glutamate + L-Cysteine <=> ADP + Orthophosphate + gamma-L-Glutamyl-L-cysteine (R00894, EC 6.3.2.2). Catalysed by glutamate---cysteine ligase: gshA (K7B04_24170).
trans,trans-Farnesyl diphosphate <=> di-trans,poly-cis-Undecaprenyl diphosphate. trans,trans-Farnesyl diphosphate + 8 Isopentenyl diphosphate <=> di-trans,poly-cis-Undecaprenyl diphosphate + 8 Diphosphate (R06447, EC 2.5.1.31). Catalysed by undecaprenyl diphosphate synthase: ispU (K7B04_00550).
trans,trans-Farnesyl diphosphate <=> all-trans-Octaprenyl diphosphate. trans,trans-Farnesyl diphosphate + 5 Isopentenyl diphosphate <=> all-trans-Octaprenyl diphosphate + 5 Diphosphate (R09248, EC 2.5.1.90). Catalysed by octaprenyl-diphosphate synthase: ispB (K7B04_07945).
Acyl-carrier protein + Malonyl-CoA <=> Malonyl-[acyl-carrier protein]. Malonyl-CoA + Acyl-carrier protein <=> CoA + Malonyl-[acyl-carrier protein] (R01626, EC 2.3.1.39). Catalysed by [acyl-carrier-protein] S-malonyltransferase: fabD (K7B04_14660).
Acetyl-CoA <=> Malonyl-CoA. ATP + Acetyl-CoA + HCO3- <=> ADP + Orthophosphate + Malonyl-CoA (R00742, EC 6.4.1.2). Catalysed by acetyl-CoA carboxylase, biotin carboxylase subunit: accC (K7B04_07640); acetyl-CoA carboxylase carboxyl transferase subunit alpha: accA (K7B04_00495); acetyl-CoA carboxylase carboxyl transferase subunit beta: accD (K7B04_22310); acetyl-CoA carboxylase biotin carboxyl carrier protein: accB (K7B04_07645).
Acetate <=> Acetyl-CoA. ATP + Acetate + CoA <=> AMP + Diphosphate + Acetyl-CoA (R00235, EC 6.2.1.1). Catalysed by acetyl-CoA synthetase: acs (K7B04_03165).
Propanoyl-CoA + Acetyl-CoA <=> 2-Methylacetoacetyl-CoA. Propanoyl-CoA + Acetyl-CoA <=> CoA + 2-Methylacetoacetyl-CoA (R00927, EC 2.3.1.16). Catalysed by acetyl-CoA acyltransferase: fadA, fadI.
cis-beta-D-Glucosyl-2-hydroxycinnamate <=> cis-2-Hydroxycinnamate. cis-beta-D-Glucosyl-2-hydroxycinnamate + H2O <=> cis-2-Hydroxycinnamate + D-Glucose (R04998, EC 3.2.1.21). Catalysed by beta-glucosidase: K7B04_15785, bglX (K7B04_21375).
Malonyl-CoA <=> Dodecanoyl-[acyl-carrier protein]. Malonyl-CoA + Acetyl-CoA <=> Dodecanoyl-[acyl-carrier protein] (R11671). Catalysed by 3-oxoacyl-[acyl-carrier protein] reductase: K7B04_10355, K7B04_13870, K7B04_14060, fabG (K7B04_14665), K7B04_19185; enoyl-[acyl-carrier protein] reductase I: fabI (K7B04_15945); [acyl-carrier-protein] S-malonyltransferase: fabD.
L-Aspartate <=> Oxaloacetate. L-Aspartate + 2-Oxoglutarate <=> Oxaloacetate + L-Glutamate (R00355, EC 2.6.1.1). Catalysed by aspartate aminotransferase: K7B04_13580.
Oxaloacetate <=> Phosphoenolpyruvate. ATP + Oxaloacetate <=> ADP + Phosphoenolpyruvate + CO2 (R00341, EC 4.1.1.49). Catalysed by phosphoenolpyruvate carboxykinase (ATP): pckA (K7B04_07050).
Phosphoenolpyruvate + Glycerone <=> Pyruvate + Glycerone phosphate (R01012, EC 2.7.1.121). Catalysed by phosphoenolpyruvate---glycerone phosphotransferase subunit DhaK: K7B04_04150, dhaK (K7B04_04175).
Pyruvate <=> Phosphoenolpyruvate. ATP + Pyruvate + H2O <=> AMP + Phosphoenolpyruvate + Orthophosphate (R00199, EC 2.7.9.2). Catalysed by pyruvate, water dikinase: ppsA (K7B04_18285).
Pyruvate <=> Phosphoenolpyruvate. ATP + Pyruvate <=> ADP + Phosphoenolpyruvate (R00200, EC 2.7.1.40). Catalysed by pyruvate kinase: pykF (K7B04_16235), pyk (K7B04_19655).
Pyruvate <=> Acetyl-CoA. Pyruvate + CoA + NAD+ <=> Acetyl-CoA + CO2 + NADH + H+ (R00209, EC 1.2.1.104). Catalysed by pyruvate dehydrogenase E1 component: aceE (K7B04_00845); dihydrolipoyl dehydrogenase: lpdA; pyruvate dehydrogenase E2 component (dihydrolipoyllysine-residue acetyltransferase): aceF (K7B04_00840).
Pyruvate <=> Acetyl-CoA. 2 Reduced ferredoxin + Acetyl-CoA + CO2 + 2 H+ <=> 2 Oxidized ferredoxin + Pyruvate + CoA (R01196, EC 1.2.7.1). Catalysed by pyruvate-ferredoxin/flavodoxin oxidoreductase: nifJ (K7B04_16315).
4-Coumarate <=> 4-Hydroxystyrene. 4-Coumarate <=> 4-Hydroxystyrene + CO2 (R02952, EC 4.1.1.102). Catalysed by flavin prenyltransferase: K7B04_10075, K7B04_22270.
Sinapyl alcohol <=> Syringyl lignin (R03919, EC 1.11.1.21). Catalysed by catalase-peroxidase: katG (K7B04_04380).
Dopamine <=> 3,4-Dihydroxyphenylacetaldehyde. Dopamine + H2O + Oxygen <=> 3,4-Dihydroxyphenylacetaldehyde + Ammonia + Hydrogen peroxide (R04300, EC 1.4.3.21). Catalysed by primary-amine oxidase: tynA (K7B04_17145).
L-Tyrosine <=> 3-(4-Hydroxyphenyl)pyruvate. L-Tyrosine + 2-Oxoglutarate <=> 3-(4-Hydroxyphenyl)pyruvate + L-Glutamate (R00734, EC 2.6.1.1, 2.6.1.57, 2.6.1.9). Catalysed by aspartate aminotransferase: K7B04_13580; histidinol-phosphate aminotransferase: hisC; aromatic-amino-acid transaminase: tyrB.
Coniferyl alcohol <=> Guaiacyl lignin (R02596, EC 1.11.1.21). Catalysed by catalase-peroxidase: katG.
4-Coumaryl alcohol <=> p-Hydroxyphenyl lignin (R04007, EC 1.11.1.21). Catalysed by catalase-peroxidase: katG.
Dimethylallyl diphosphate <=> tRNA containing 6-isopentenyladenosine. Dimethylallyl diphosphate + tRNA adenine <=> Diphosphate + tRNA containing 6-isopentenyladenosine (R01122, EC 2.5.1.75). Catalysed by tRNA dimethylallyltransferase: miaA (K7B04_02755).
Dimethylallyl diphosphate <=> 1-Hydroxy-2-methyl-2-butenyl 4-diphosphate. Dimethylallyl diphosphate + 2 Oxidized ferredoxin + H2O <=> 1-Hydroxy-2-methyl-2-butenyl 4-diphosphate + 2 Reduced ferredoxin + 2 H+ (R08210, EC 1.17.7.4). Catalysed by 4-hydroxy-3-methylbut-2-en-1-yl diphosphate reductase: ispH.
Menaquinone <=> Menaquinol. Menaquinone + H+ + NADH <=> Menaquinol + NAD+ (R02964, EC 1.6.5.2). Catalysed by NAD(P)H dehydrogenase (quinone): wrbA (K7B04_14205); NAD(P)H dehydrogenase (quinone): K7B04_02550.
Isochorismate <=> (2S,3S)-2,3-Dihydro-2,3-dihydroxybenzoate. Isochorismate + H2O <=> (2S,3S)-2,3-Dihydro-2,3-dihydroxybenzoate + Pyruvate (R03037, EC 3.3.2.1). Catalysed by bifunctional isochorismate lyase / aryl carrier protein: K7B04_11955.
(2S,3S)-2,3-Dihydro-2,3-dihydroxybenzoate <=> 2,3-Dihydroxybenzoate. (2S,3S)-2,3-Dihydro-2,3-dihydroxybenzoate + NAD+ <=> 2,3-Dihydroxybenzoate + NADH + H+ (R01505, EC 1.3.1.28). Catalysed by 2,3-dihydro-2,3-dihydroxybenzoate dehydrogenase: entA (K7B04_11960).
2,3-Dihydroxybenzoate <=> Enterochelin. 6 ATP + 3 2,3-Dihydroxybenzoate + 3 L-Serine <=> Enterochelin + 6 AMP + 6 Diphosphate (R07644, EC 6.3.2.14). Catalysed by bifunctional isochorismate lyase / aryl carrier protein: K7B04_11955; enterobactin synthetase component D / holo-[acyl-carrier protein] synthase: entD (K7B04_11890); 2,3-dihydroxybenzoate---[aryl-carrier protein] ligase: entE (K7B04_11950); L-serine---[L-seryl-carrier protein] ligase: entF (K7B04_11910).
Phylloquinol <=> Phylloquinone. Phylloquinone + NADH + H+ <=> Phylloquinol + NAD+ (R03816, EC 1.6.5.2). Catalysed by NAD(P)H dehydrogenase (quinone): wrbA; NAD(P)H dehydrogenase (quinone): K7B04_02550.
L-Valine <=> 3-Methyl-2-oxobutanoic acid. L-Valine + Pyruvate <=> 3-Methyl-2-oxobutanoic acid + L-Alanine (R01215, EC 2.6.1.66). Catalysed by valine--pyruvate aminotransferase: avtA (K7B04_06305); alanine-synthesizing transaminase: alaA (K7B04_22140).
2-Oxoglutarate <=> Succinyl-CoA. 2-Oxoglutarate + CoA + NAD+ <=> Succinyl-CoA + CO2 + NADH + H+ (R08549, EC 1.2.1.105). Catalysed by 2-oxoglutarate dehydrogenase E1 component: sucA (K7B04_12430); dihydrolipoyl dehydrogenase: lpdA; 2-oxoglutarate dehydrogenase E2 component (dihydrolipoamide succinyltransferase): odhB (K7B04_12435).
L-Glutamate <=> 2-Oxoglutarate. 2 L-Glutamate + NADP+ <=> L-Glutamine + 2-Oxoglutarate + NADPH + H+ (R00114, EC 1.4.1.13). Catalysed by glutamate synthase (NADPH) large chain: gltB (K7B04_07830); glutamate synthase (NADPH) small chain: gltD (K7B04_07825).
L-Glutamate <=> L-Glutamyl 5-phosphate. ATP + L-Glutamate <=> ADP + L-Glutamyl 5-phosphate (R00239, EC 2.7.2.11). Catalysed by glutamate 5-kinase: proB (K7B04_00190).
L-Glutamate <=> N-Acetyl-L-glutamate. Acetyl-CoA + L-Glutamate <=> CoA + N-Acetyl-L-glutamate (R00259, EC 2.3.1.1). Catalysed by amino-acid N-acetyltransferase: argA (K7B04_09705).
N-Acetyl-L-glutamate <=> N-Acetyl-L-glutamate 5-phosphate. ATP + N-Acetyl-L-glutamate <=> ADP + N-Acetyl-L-glutamate 5-phosphate (R02649, EC 2.7.2.8). Catalysed by acetylglutamate kinase: argB (K7B04_04325).
L-Glutamate + L-Aspartate 4-semialdehyde <=> 2-Oxoglutarate + L-2,4-Diaminobutanoate (R06977, EC 2.6.1.76). Catalysed by diaminobutyrate-2-oxoglutarate transaminase: K7B04_18670.
Links L-2,4-Diaminobutanoate and 1,3-Diaminopropane. L-2,4-Diaminobutanoate <=> 1,3-Diaminopropane + CO2 (R07650, EC 4.1.1.86). Catalysed by L-2,4-diaminobutyrate decarboxylase: K7B04_18665.
Uroporphyrinogen I <=> Coproporphyrinogen I. Uroporphyrinogen I <=> Coproporphyrinogen I + 4 CO2 (R04972, EC 4.1.1.37). Catalysed by uroporphyrinogen decarboxylase: hemE.
Heme <=> Heme O. Heme + H2O + trans,trans-Farnesyl diphosphate <=> Heme O + Diphosphate (R07411, EC 2.5.1.141). Catalysed by heme o synthase: cyoE (K7B04_11200).
3-Phospho-D-glycerate <=> 3-Phospho-D-glyceroyl phosphate. ATP + 3-Phospho-D-glycerate <=> ADP + 3-Phospho-D-glyceroyl phosphate (R01512, EC 2.7.2.3). Catalysed by phosphoglycerate kinase: pgk (K7B04_09140).
3-Phospho-D-glycerate <=> 3-Phosphonooxypyruvate. 3-Phospho-D-glycerate + NAD+ <=> 3-Phosphonooxypyruvate + NADH + H+ (R01513, EC 1.1.1.95). Catalysed by D-3-phosphoglycerate dehydrogenase / 2-oxoglutarate reductase: serA (K7B04_09175), serA (K7B04_10330).
L-Serine <=> Pyruvate. L-Serine <=> Pyruvate + Ammonia (R00220, EC 4.3.1.17, 4.3.1.19). Catalysed by L-serine dehydratase: K7B04_09870, sdaA (K7B04_19425); threonine dehydratase: ilvA (K7B04_04205).
L-Serine <=> O-Phospho-L-serine. O-Phospho-L-serine + H2O <=> L-Serine + Orthophosphate (R00582, EC 3.1.3.3). Catalysed by phosphoserine phosphatase: serB (K7B04_01645).
O-Phospho-L-serine <=> 3-Phosphonooxypyruvate. O-Phospho-L-serine + 2-Oxoglutarate <=> 3-Phosphonooxypyruvate + L-Glutamate (R04173, EC 2.6.1.52). Catalysed by phosphoserine aminotransferase: serC (K7B04_13475).
L-Serine <=> L-Cysteine. L-Serine + Hydrogen sulfide <=> L-Cysteine + H2O (R00891, EC 4.2.1.22). Catalysed by cystathionine beta-synthase: K7B04_08900.
L-Serine <=> L-Cystathionine. L-Serine + L-Homocysteine <=> L-Cystathionine + H2O (R01290, EC 4.2.1.22). Catalysed by cystathionine beta-synthase: K7B04_08900.
L-Cystathionine <=> L-Cysteine. L-Cystathionine + H2O <=> L-Cysteine + Ammonia + 2-Oxobutanoate (R01001, EC 4.4.1.1). Catalysed by cystathionine gamma-lyase: K7B04_08905.
L-Cystathionine <=> L-Homocysteine. L-Cystathionine + H2O <=> L-Homocysteine + Ammonia + Pyruvate (R01286, EC 4.4.1.13). Catalysed by cysteine-S-conjugate beta-lyase: metC (K7B04_08750), metC (K7B04_23150); cysteine-S-conjugate beta-lyase: K7B04_08195, K7B04_16770.
L-Homocysteine <=> L-Methionine. 5-Methyltetrahydrofolate + L-Homocysteine <=> Tetrahydrofolate + L-Methionine (R00946, EC 2.1.1.13). Catalysed by 5-methyltetrahydrofolate--homocysteine methyltransferase: metH (K7B04_03500).
2-(2'-Methylthio)ethylmalic acid <=> 3-(2'-Methylthio)ethylmalic acid (R08620, EC 4.2.1.170). Catalysed by 3-isopropylmalate/(R)-2-methylmalate dehydratase large subunit: leuC.
2-Oxo-5-methylthiopentanoic acid <=> Homomethionine. 2-Oxo-5-methylthiopentanoic acid + L-Amino acid <=> Homomethionine + 2-Oxo acid (R08622, EC 2.6.1.-). Catalysed by branched-chain amino acid aminotransferase: K7B04_04215.
L-Homocysteine <=> L-Methionine. 5-Methyltetrahydropteroyltri-L-glutamate + L-Homocysteine <=> Tetrahydropteroyltri-L-glutamate + L-Methionine (R04405, EC 2.1.1.14). Catalysed by 5-methyltetrahydropteroyltriglutamate--homocysteine methyltransferase: metE (K7B04_03880), K7B04_22060.
L-Homocysteine <=> L-Methionine. S-Methyl-L-methionine + L-Homocysteine <=> 2 L-Methionine (R11063, EC 2.1.1.10). Catalysed by homocysteine S-methyltransferase: mmuM (K7B04_10705).
D-Glycerate <=> 2-Phospho-D-glycerate. D-Glycerate + ATP <=> 2-Phospho-D-glycerate + ADP (R08572, EC 2.7.1.165). Catalysed by glycerate 2-kinase: garK (K7B04_08270), K7B04_09915.
2-Phospho-D-glycerate <=> Phosphoenolpyruvate. 2-Phospho-D-glycerate <=> Phosphoenolpyruvate + H2O (R00658, EC 4.2.1.11). Catalysed by enolase 1/2/3: eno (K7B04_09945).
2-Phospho-D-glycerate <=> 3-Phospho-D-glycerate (R01518, EC 5.4.2.11, 5.4.2.12). Catalysed by 2,3-bisphosphoglycerate-dependent phosphoglycerate mutase: gpmA (K7B04_12580); 2,3-bisphosphoglycerate-independent phosphoglycerate mutase: gpmM (K7B04_06175); 2,3-bisphosphoglycerate-dependent phosphoglycerate mutase: gpmB (K7B04_01550).
Ammonia <=> Carbamoyl phosphate. ATP + Ammonia + HCO3- <=> ADP + Carbamoyl phosphate + H2O (R00150, EC 2.7.2.2). Catalysed by carbamate kinase: arcC (K7B04_17575).
Ammonia <=> L-Glutamine. L-Glutamine + H2O <=> L-Glutamate + Ammonia (R00256, EC 3.5.1.2, 6.3.5.5). Catalysed by glutaminase: glsB (K7B04_17700); carbamoyl-phosphate synthase large subunit: carB; carbamoyl-phosphate synthase small subunit: carA.
L-Proline <=> (S)-1-Pyrroline-5-carboxylate. L-Proline + NAD+ <=> (S)-1-Pyrroline-5-carboxylate + NADH + H+ (R01248, EC 1.5.1.2). Catalysed by pyrroline-5-carboxylate reductase: proC (K7B04_10885).
L-Proline <=> (S)-1-Pyrroline-5-carboxylate. L-Proline + NADP+ <=> (S)-1-Pyrroline-5-carboxylate + NADPH + H+ (R01251, EC 1.5.1.2). Catalysed by pyrroline-5-carboxylate reductase: proC.
L-Proline <=> (S)-1-Pyrroline-5-carboxylate. L-Proline + Quinone <=> (S)-1-Pyrroline-5-carboxylate + Hydroquinone (R01253, EC 1.5.5.2). Catalysed by RHH-type transcriptional regulator, proline utilization regulon repressor / proline dehydrogenase / delta 1-pyrroline-5-carboxylate dehydrogenase: putA (K7B04_14235).
ATP + Glycerol <=> ADP + sn-Glycerol 3-phosphate (R00847, EC 2.7.1.30). Catalysed by glycerol kinase: glpK (K7B04_05940).
Links Glycerol and Glycerone. Glycerol + NAD+ <=> Glycerone + NADH + H+ (R01034, EC 1.1.1.6). Catalysed by glycerol dehydrogenase: K7B04_04375.
Phosphatidate <=> CDP-diacylglycerol. CDP-diacylglycerol + H2O <=> CMP + Phosphatidate (R01797, EC 3.6.1.26). Catalysed by CDP-diacylglycerol pyrophosphatase: K7B04_05960.
CDP-diacylglycerol <=> Phosphatidylserine. CDP-diacylglycerol + L-Serine <=> CMP + Phosphatidylserine (R01800, EC 2.7.8.8). Catalysed by CDP-diacylglycerol---serine O-phosphatidyltransferase: pssA (K7B04_23600).
Phosphatidylserine <=> Phosphatidylethanolamine. Phosphatidylserine <=> Phosphatidylethanolamine + CO2 (R02055, EC 4.1.1.65). Catalysed by phosphatidylserine decarboxylase: asd (K7B04_02810).
Phosphatidate <=> CDP-diacylglycerol. CTP + Phosphatidate <=> Diphosphate + CDP-diacylglycerol (R01799, EC 2.7.7.41). Catalysed by phosphatidate cytidylyltransferase: cdsA (K7B04_00545).
Phosphatidate <=> 1-Acyl-sn-glycerol 3-phosphate. Phosphatidate + CoA <=> 1-Acyl-sn-glycerol 3-phosphate + Acyl-CoA (R02241, EC 2.3.1.51). Catalysed by 1-acyl-sn-glycerol-3-phosphate acyltransferase: K7B04_08715.
1,2-Diacyl-sn-glycerol <=> Phosphatidate. ATP + 1,2-Diacyl-sn-glycerol <=> ADP + Phosphatidate (R02240, EC 2.7.1.107). Catalysed by diacylglycerol kinase (ATP): K7B04_03360.
Phosphatidylcholine <=> (9Z,12Z,15Z)-Octadecatrienoic acid. Phosphatidylcholine + H2O <=> 1-Acyl-sn-glycero-3-phosphocholine + (9Z,12Z,15Z)-Octadecatrienoic acid (R07859, EC 3.1.1.4). Catalysed by phospholipase A1/A2: pldA (K7B04_03925).

Name of this pathway: Biosynthesis of secondary metabolites - Kluyvera sp. CRP
KEGG pathway klu01110
